AGORA2 Escherichia coli P0305260 9: Tyrosine metabolism
Organism: Escherichia coli P0305260 9
6 reactions and 7 genes.

1. Arogenate dehydrogenase (NAD+), EC 1.3.1.43
   L-Arogenate + NAD+ <-> CO2 + NADH + L-tyrosine  (cytosol)
   Genes: 1116083.3.2736_10_23.peg

2. 2-iminoacetate synthase
   S-Adenosyl-L-methionine + NADPH + L-tyrosine <-> 5-Deoxyadenosine + H+ + Iminoglycine + L-methionine + NADP+ + p-Cresol  (cytosol)
   Genes: 1116083.3.4221.peg

3. Tyrosine Transaminase, EC 2.6.1.1, 2.6.1.5, 2.6.1.57, 2.6.1.9
   2-Oxoglutarate + L-tyrosine <-> 3-(4-hydroxyphenyl)pyruvate + L-glutamate  (cytosol)
   Genes: 1116083.3.1060_21.peg or 1116083.3.2146_20.peg or 1116083.3.4287_16.peg

4. 4-Hydroxyphenylpyruvate:Oxygen Oxidoreductase, EC 1.13.11.27
   3-(4-hydroxyphenyl)pyruvate + O2 -> CO2 + homogentisate  (cytosol)
   Genes: ECP03052609_RS22750

5. prephenate dehydrogenase, EC 1.3.1.12
   NAD+ + Prephenate -> 3-(4-hydroxyphenyl)pyruvate + CO2 + NADH  (cytosol)
   Genes: 1116083.3.2736_10_23.peg

6. PrephenateNADP+ oxidoreductase(decarboxylating), EC 1.3.1.13
   NADP+ + Prephenate -> 3-(4-hydroxyphenyl)pyruvate + CO2 + NADPH  (cytosol)
   Genes: ECP03052609_RS14140

Genes: 1116083.3.4221.peg, ECP03052609_RS22750, 1116083.3.2736_10_23.peg, ECP03052609_RS14140, 1116083.3.1060_21.peg, 1116083.3.2146_20.peg, 1116083.3.4287_16.peg